Path2Models BMID000000140491: Valine, leucine and isoleucine degradation
Organism: Streptococcus pneumoniae serotype 2 (strain D39 / NCTC 7466)
14 reactions and 8 genes.
The model assigns no subsystems; reactions are grouped by the KEGG pathway of their KEGG reaction, so a group may be only a fragment of its pathway. Arrows are two-way because the pipeline did not curate directions.

- H2O + L-isoleucine zwitterion + dioxygen <-> NH4(+) + hydrogen peroxide + (S)-3-methyl-2-oxovalerate in the intracellular. L-Isoleucine:oxygen oxidoreductase (deaminating) (EC 1.4.3.2), encoded by SPD_0749.
- 2-oxoglutarate + L-isoleucine zwitterion <-> (S)-3-methyl-2-oxovalerate + L-glutamate in the intracellular. L-Isoleucine:2-oxoglutarate aminotransferase (EC 2.6.1.42, 2.6.1.67), encoded by SPD_0749 or MetaCyc_GIX6_749_MONOMER.
- 2 H(+) + (S)-3-methyl-2-oxovalerate + Thiamine diphosphate <-> CO(2) + 2-Methyl-1-hydroxybutyl-TPP in the intracellular. R07603 (EC 1.2.4.4), encoded by SPD_1025.
- H(+) + [Dihydrolipoyllysine-residue (2-methylpropanoyl)transferase] S-(2-methylbutanoyl)dihydrolipoyllysine + Thiamine diphosphate <-> 2-Methyl-1-hydroxybutyl-TPP + Enzyme N6-(lipoyl)lysine in the intracellular. R07604 (EC 1.2.4.4), encoded by SPD_1025.
- H(+) + NADH(2-) + Enzyme N6-(lipoyl)lysine <-> dihydrolipoylprotein + NAD(+) in the intracellular. enzyme N6-(dihydrolipoyl)lysine:NAD+ oxidoreductase (EC 1.8.1.4), encoded by SPD_1025 or SPD_1026 or SPD_1027 or SPD_1028.
- dihydrolipoylprotein + 2-methylbutanoyl-CoA <-> CoA + [Dihydrolipoyllysine-residue (2-methylpropanoyl)transferase] S-(2-methylbutanoyl)dihydrolipoyllysine in the intracellular. (S)-2-methylbutanoyl-CoA:enzyme N6-(dihydrolipoyl)lysine S-(2-methylbutanoyl)transferase (EC 2.3.1.168), encoded by SPD_1025.
- H(+) + NADH(2-) + NH4(+) + 4-methyl-2-oxopentanoate <-> L-leucine zwitterion + H2O + NAD(+) in the intracellular. L-leucine:NAD+ oxidoreductase (deaminating) (EC 1.4.1.9), encoded by SPD_0749.
- 4-methyl-2-oxopentanoate + L-glutamate <-> L-leucine zwitterion + 2-oxoglutarate in the intracellular. L-Leucine:2-oxoglutarate aminotransferase (EC 2.6.1.42, 2.6.1.6, 2.6.1.67), encoded by SPD_0749 or MetaCyc_GIX6_749_MONOMER.
- 3-methyl-2-oxobutanoate + L-glutamate <-> L-valine zwitterion + 2-oxoglutarate in the intracellular. L-Valine:2-oxoglutarate aminotransferase (EC 2.6.1.42, 2.6.1.6), encoded by SPD_0749 or SPD_1791 or MetaCyc_GIX6_749_MONOMER.
- 2-oxoglutarate + (S)-3-aminoisobutyric acid zwitterion <-> L-glutamate + (S)-methylmalonate semialdehyde in the intracellular. L-3-amino-isobutanoate:2-oxoglutarate aminotransferase (EC 2.6.1.22), no gene assigned.
- 3-hydroxy-2-isobutyrate + NAD(+) <-> H(+) + NADH(2-) + (S)-methylmalonate semialdehyde in the intracellular. 3-Hydroxy-2-methylpropanoate:NAD+ oxidoreductase (EC 1.1.1.31, 1.1.1.35), no gene assigned.
- H(+) + NADH(2-) + NH4(+) + 3-methyl-2-oxobutanoate <-> L-valine zwitterion + H2O + NAD(+) in the intracellular. L-Valine:NAD+ oxidoreductase(deaminating) (EC 1.4.1.23, 1.4.1.9), encoded by SPD_0749 or SPD_1791.
- H(+) + CoA + (3S)-3-hydroxy-3-methylglutaryl-CoA(5-) <-> acetoacetyl-CoA(4-) + H2O + acetyl-CoA(4-) in the intracellular. acetyl-CoA:acetoacetyl-CoA C-acetyltransferase (thioester-hydrolysing, carboxymethyl-forming) (EC 2.3.3.10, 4.1.3.5), encoded by SPD_1537.
- acetoacetate + acetyl-CoA(4-) <-> (3S)-3-hydroxy-3-methylglutaryl-CoA(5-) in the intracellular. (S)-3-hydroxy-3-methylglutaryl-CoA acetoacetate-lyase (acetyl-CoA-forming) (EC 4.1.3.4), no gene assigned.